One subsystem of AGORA2 Streptococcus pneumoniae GA58581, a genome-scale metabolic model of Streptococcus pneumoniae GA58581, version 2.01: 14 reactions and 17 genes.

1. acetaldehyde dehydrogenase (acetylating), EC 1.2.1.10
   Acetaldehyde + Coenzyme A + Nicotinamide adenine dinucleotide ⇌ Acetyl-CoA + proton + Nicotinamide adenine dinucleotide - reduced  (cytosol)
   Genes: CN59_RS10920
   MetaNetX MNXR353

2. Acetyl-CoA:carbon-dioxide ligase (ADP-forming), EC 6.4.1.2
   Acetyl-CoA + Carboxybiotin-carboxyl-carrier protein → Holocarboxylase (biotin covalent bound to Lys residue of apoC) + Malonyl-CoA  (cytosol)
   Genes: CN59_RS05130 and CN59_RS05125
   MetaNetX MNXR48676

3. phosphotransacetylase, EC 2.3.1.8
   Acetyl-CoA + hydrogenphosphate ⇌ Acetyl phosphate + Coenzyme A  (cytosol)
   Genes: CN59_RS05610
   MetaNetX MNXR4502

4. acetate kinase, EC 2.7.2.1
   Acetate + ATP ⇌ Acetyl phosphate + ADP  (cytosol)
   Genes: CN59_RS11005
   MetaNetX MNXR390

5. alcohol dehydrogenase (glycerol), EC 1.1.1.1
   D-Glyceraldehyde + proton + Nicotinamide adenine dinucleotide - reduced ⇌ Glycerol + Nicotinamide adenine dinucleotide  (cytosol)
   Genes: CN59_RS09920 or CN59_RS10920 or CN59_RS04540
   MetaNetX MNXR68334

6. Lactaldehyde Dehydrogenase, EC 1.2.1.22
   Water + (S)-lactaldehyde + Nicotinamide adenine dinucleotide → 2 proton + L-lactate + Nicotinamide adenine dinucleotide - reduced  (cytosol)
   Genes: CN59_RS11740
   Rhea 14280; KEGG R01446; MetaNetX MNXR101018

7. L-Lactate dehydrogenase, irreversible
   2 Ferricytochrome c + L-lactate → 2 Ferrocytochrome C + 2 proton + Pyruvate  (cytosol)
   Genes: CN59_RS06100

8. pyruvate formate lyase, EC 2.3.1.54
   Coenzyme A + Pyruvate → Acetyl-CoA + Formate  (cytosol)
   Genes: (CN59_RS12170 or CN59_RS04380) or (CN59_RS10645 or CN59_RS04350)
   MetaNetX MNXR4175

9. pyruvate oxidase, EC 1.2.3.3
   proton + O2 + hydrogenphosphate + Pyruvate → Acetyl phosphate + Carbon dioxide + Hydrogen peroxide  (cytosol)
   Genes: CN59_RS13315
   MetaNetX MNXR4372

10. L-Lactate dehydrogenase (ubiquinone), EC 1.1.2.3
   L-lactate + Ubiquinone-8 → Pyruvate + Ubiquinol-8  (cytosol)
   Genes: CN59_RS06100
   MetaNetX MNXR55668

11. L-Lactate dehydrogenase (menaquinone), EC 1.1.2.3
   L-lactate + Menaquinone 8 → Menaquinol 8 + Pyruvate  (cytosol)
   Genes: CN59_RS06100
   MetaNetX MNXR69304

12. phosphoenolpyruvate carboxylase, reversible, EC 4.1.1.31
   proton + Oxaloacetate + hydrogenphosphate ⇌ Carbon dioxide + Water + Phosphoenolpyruvate  (cytosol)
   Genes: CN59_RS05455
   MetaNetX MNXR4381

13. Hydroxyacylglutathione Hydrolase, EC 3.1.2.6
   Water + (R)-S-lactoylglutathionate(1-) → Reduced glutathione + proton + D-lactate  (cytosol)
   Genes: CN59_RS08900
   Rhea 25248; KEGG R01736; MetaNetX MNXR100353

14. Lactoylglutathione Lyase, EC 4.4.1.5
   Reduced glutathione + methylglyoxal → (R)-S-lactoylglutathionate(1-)  (cytosol)
   Genes: CN59_RS06790
   Rhea 19072; KEGG R02530; MetaNetX MNXR100355

Subsystem: Pyruvate metabolism